Alanine and aspartate metabolism in Escherichia coli E1167
Subsystem of AGORA2 Escherichia coli E1167, a genome-scale metabolic model of Escherichia coli E1167, version 2.01. It holds 12 reactions and 18 genes.

reaction | equation | compartment | EC | gene rule | PMID
Alanine Racemase | L-alanine <=> D-alanine | cytosol | 5.1.1.1 | 656372.3.1341.peg or 656372.3.2778.peg | -
D-alanine--D-alanine ligase (EC 6.3.2.4) | 2 D-alanine + ATP => ADP + D-Alanyl-D-alanine + H+ + phosphate | cytosol | 6.3.2.4 | - | -
D-Amino acid dehydrogenase | D-alanine + FAD + H2O => FADH2 + Ammonium + Pyruvate | cytosol | 1.4.99.1 | ERBG_RS09555 or WP_001266908.1 | -
N-Acetyl-L-Aspartate Amidohydrolase | N-acetyl-L-aspartate(2-) + H2O => Acetate + L-aspartate | cytosol | 3.5.1.15 | ERBG_RS18115 | -
Argininosuccinate Synthase | L-aspartate + ATP + L-citrulline => AMP + N(omega)-(L-Arginino)succinate + H+ + Diphosphate | cytosol | 6.3.4.5 | 656372.3.596_23.peg | -
Argininosuccinate Lyase | N(omega)-(L-Arginino)succinate <=> L-arginine + Fumarate | cytosol | 4.3.2.1 | 656372.3.2815_25.peg or 656372.3.4679_26.peg | -
Asparagine Synthase (Glutamine-Hydrolysing) | L-aspartate + ATP + L-glutamine + H2O => AMP + L-asparagine + L-glutamate + H+ + Diphosphate | cytosol | 6.3.5.4 | 656372.3.3526_11.peg | -
L Aspartate ammonia ligase ADP forming | L-aspartate + ATP + Ammonium <=> ADP + L-asparagine + H+ + phosphate | cytosol | - | ERBG_RS20840 | -
L-Asparagine Amidohydrolase / Cyanoamino Acid Metabolism / Nitrogen Metabolism Ec:3.5.1.1 Ec:3.5.1.38 | L-asparagine + H2O => L-aspartate + Ammonium | cytosol | 3.5.1.38 | 656372.3.362_15.peg or 656372.3.979_16.peg | -
asparagine synthetase | L-aspartate + ATP + Ammonium => AMP + L-asparagine + H+ + Diphosphate | cytosol | 6.3.1.1 | 656372.3.4111.peg | -
L-aspartase | L-aspartate => Fumarate + Ammonium | cytosol | 4.3.1.1 | ERBG_RS15960 or WP_000069437.1 | -
Aspartate Transaminase | 2-Oxoglutarate + L-aspartate <=> L-glutamate + Oxaloacetate | cytosol | 2.6.1.1 | 656372.3.1599.peg or 656372.3.2489.peg or 656372.3.3023.peg | -